Achromobacter xylosoxidans GCA_001299095.1 (cristalzucsd/Achromobacter_xylosoxidans): Murein Recycling
Organism: Achromobacter xylosoxidans
32 reactions and 24 genes.
The model file names no subsystems; reactions are grouped by the subsystem or pathway that their identifiers have in BiGG, VMH, KEGG or MetaCyc, so a group may be only a fragment of its pathway.

1. Murein D,D-endopeptidase (murein5px4p) (periplasm)
   H2O + Two disacharide linked murein units, pentapeptide crosslinked tetrapeptide (A2pm->D-ala) (middle of chain) => Two linked disacharide pentapeptide and tetrapeptide murein units (uncrosslinked, middle of chain)  (periplasm)
   Genes: G_CUI99209__46__1 [CUI99209.1] or G_CUI74144__46__1 [CUI74144.1] or G_CUI41726__46__1 [CUI41726.1] or G_CUJ06624__46__1 [CUJ06624.1]

2. Murein D,D-endopeptidase (murein4px4px4p) (periplasm)
   H2O + Three disacharide linked murein units (tetrapeptide crosslinked tetrapeptide (A2pm->D-ala) & tetrapeptide corsslinked tetrapeptide (A2pm->D-ala)) (middle of chain) => Three disacharide linked murein units (tetrapeptide crosslinked tetrapeptide (A2pm->D-ala), one uncrosslinked tetrapaptide) (middle of chain)  (periplasm)
   Genes: G_CUI99209__46__1 [CUI99209.1] or G_CUI74144__46__1 [CUI74144.1] or G_CUI41726__46__1 [CUI41726.1] or G_CUJ06624__46__1 [CUJ06624.1]

3. Murein lytic transglycosylase (murein4px4p4p) (periplasm)
   Three disacharide linked murein units (tetrapeptide crosslinked tetrapeptide (A2pm->D-ala), one uncrosslinked tetrapaptide) (middle of chain) => N-Acetyl-D-glucosamine(anhydrous)N-Acetylmuramyl-tetrapeptide + Two disacharide linked murein units, tetrapeptide corsslinked tetrapeptide (A2pm->D-ala) (middle of chain)  (periplasm)
   Genes: G_CUI28511__46__1 [CUI28511.1] or G_CUI96209__46__1 [CUI96209.1] or G_CUI44463__46__1 [CUI44463.1] or G_CUJ44493__46__1 [CUJ44493.1]

4. GlcNAc-anhMurNAc tetrapeptide transport in via proton symport (periplasm)
   H+ [periplasm] + N-Acetyl-D-glucosamine(anhydrous)N-Acetylmuramyl-tetrapeptide [periplasm] => H+ [cytoplasm] + N-Acetyl-D-glucosamine(anhydrous)N-Acetylmuramyl-tetrapeptide [cytoplasm]
   Genes: G_CUJ41249__46__1 [CUJ41249.1]

5. N-Acetyl-D-glucosamine(anhydrous)N-Acetylmuramyl-tetrapeptide L,D-carboxypeptidase
   N-Acetyl-D-glucosamine(anhydrous)N-Acetylmuramyl-tetrapeptide + H2O => N-Acetyl-D-glucosamine(anhydrous)N-Acetylmuramyl-tripeptide + D-Alanine  (cytoplasm)
   Genes: G_CUI97794__46__1 [CUI97794.1]

6. N-Acetyl-D-glucosamine(anhydrous)N-Acetylmuramyl-tripeptide beta -1,4-N-acetylglucosaminidase
   N-Acetyl-D-glucosamine(anhydrous)N-Acetylmuramyl-tripeptide + H2O => 1,6-anhydrous-N-Acetylmuramyl-tripeptide + N-Acetyl-D-glucosamine  (cytoplasm)
   Genes: G_CUJ33856__46__1 [CUJ33856.1]

7. Anhydrous-N-Acetylmuramyl-tripeptide amidase
   1,6-anhydrous-N-Acetylmuramyl-tripeptide + H2O => 1,6-anhydrous-N-Acetylmuramate + L-alanine-D-glutamate-meso-2,6-diaminoheptanedioate  (cytoplasm)
   Genes: G_CUJ14955__46__1 [CUJ14955.1]

8. UDP-N-acetylmuramate:L-alanyl-gamma-D-glutamyl-meso-diaminopimelate ligase
   UDP-N-acetylmuramate + ATP + L-alanine-D-glutamate-meso-2,6-diaminoheptanedioate => H+ + ADP + Phosphate + UDP-N-acetylmuramoyl-L-alanyl-D-gamma-glutamyl-meso-2,6-diaminopimelate  (cytoplasm)
   Genes: G_CUI26390__46__1 [CUI26390.1]

9. L-alanyl-gamma-D-glutamyl-meso-diaminopimelate hydrolase
   H2O + L-alanine-D-glutamate-meso-2,6-diaminoheptanedioate => Meso-2,6-Diaminoheptanedioate + L-alanine-D-glutamate  (cytoplasm)
   Genes: G_CUI58074__46__1 [CUI58074.1]

10. 1,6-anhydrous-N-Acetylmuramate kinase
   ATP + H2O + 1,6-anhydrous-N-Acetylmuramate => H+ + N-acetylmuramate 6-phosphate + ADP  (cytoplasm)
   Genes: G_CUI27104__46__1 [CUI27104.1]

11. N-Acetyl-D-glucosamine(anhydrous)N-Acetylmuramyl-tripeptide amidase
   N-Acetyl-D-glucosamine(anhydrous)N-Acetylmuramyl-tripeptide + H2O => N-Acetyl-D-glucosamine(anhydrous)N-Acetylmuramic acid + L-alanine-D-glutamate-meso-2,6-diaminoheptanedioate  (cytoplasm)
   Genes: G_CUJ14955__46__1 [CUJ14955.1]

12. N-Acetyl-D-glucosamine(anhydrous)N-Acetylmuramyl beta -1,4-N-acetylglucosaminidase
   N-Acetyl-D-glucosamine(anhydrous)N-Acetylmuramic acid + H2O => N-Acetyl-D-glucosamine + 1,6-anhydrous-N-Acetylmuramate  (cytoplasm)
   Genes: G_CUJ33856__46__1 [CUJ33856.1]

13. N-Acetyl-D-glucosamine(anhydrous)N-Acetylmuramyl-tetrapeptide beta -1,4-N-acetylglucosaminidase
   N-Acetyl-D-glucosamine(anhydrous)N-Acetylmuramyl-tetrapeptide + H2O => N-Acetyl-D-glucosamine + 1,6-anhydrous-N-Acetylmuramyl-tetrapeptide  (cytoplasm)
   Genes: G_CUJ33856__46__1 [CUJ33856.1]

14. Anhydrous-N-Acetylmuramyl-tetrapeptide L,D-carboxypeptidase
   1,6-anhydrous-N-Acetylmuramyl-tetrapeptide + H2O => 1,6-anhydrous-N-Acetylmuramyl-tripeptide + D-Alanine  (cytoplasm)
   Genes: G_CUI97794__46__1 [CUI97794.1]

15. Anhydrous-N-Acetylmuramyl-tetrapeptide amidase
   1,6-anhydrous-N-Acetylmuramyl-tetrapeptide + H2O => L-alanine-D-glutamate-meso-2,6-diaminoheptanedioate-D-alanine + 1,6-anhydrous-N-Acetylmuramate  (cytoplasm)
   Genes: G_CUJ14955__46__1 [CUJ14955.1]

16. Tetrapeptide L,D-carboxypeptidase
   L-alanine-D-glutamate-meso-2,6-diaminoheptanedioate-D-alanine + H2O => D-Alanine + L-alanine-D-glutamate-meso-2,6-diaminoheptanedioate  (cytoplasm)
   Genes: G_CUI97794__46__1 [CUI97794.1]

17. UDP-N-acetylmuramate:L-alanyl-gamma-D-glutamyl-meso-diaminopimelate-D-alanine ligase
   UDP-N-acetylmuramate + ATP + L-alanine-D-glutamate-meso-2,6-diaminoheptanedioate-D-alanine => H+ + ADP + Phosphate + UDP-N-acetylmuramoyl-L-alanyl-D-gamma-glutamyl-meso-2,6-diaminopimelate-D-alanine  (cytoplasm)
   Genes: G_CUI26390__46__1 [CUI26390.1]

18. UDP-N-acetylmuramoyl-L-alanyl-D-gamma-glutamyl-meso-2,6-diaminopimelate-D-alanine L,D-carboxypeptidase
   UDP-N-acetylmuramoyl-L-alanyl-D-gamma-glutamyl-meso-2,6-diaminopimelate-D-alanine + H2O => UDP-N-acetylmuramoyl-L-alanyl-D-gamma-glutamyl-meso-2,6-diaminopimelate + D-Alanine  (cytoplasm)
   Genes: G_CUI97794__46__1 [CUI97794.1]

19. N-Acetyl-D-glucosamine(anhydrous)N-Acetylmuramyl-tetrapeptide amidase
   N-Acetyl-D-glucosamine(anhydrous)N-Acetylmuramyl-tetrapeptide + H2O => L-alanine-D-glutamate-meso-2,6-diaminoheptanedioate-D-alanine + N-Acetyl-D-glucosamine(anhydrous)N-Acetylmuramic acid  (cytoplasm)
   Genes: G_CUJ14955__46__1 [CUJ14955.1]

20. N-Acetyl-D-glucosamine(anhydrous)N-Acetylmuramyl-tetrapeptide amidase (periplasm)
   H2O + N-Acetyl-D-glucosamine(anhydrous)N-Acetylmuramyl-tetrapeptide => L-alanine-D-glutamate-meso-2,6-diaminoheptanedioate-D-alanine + N-Acetyl-D-glucosamine(anhydrous)N-Acetylmuramic acid  (periplasm)
   Genes: G_CUI31893__46__1 [CUI31893.1] or G_CUI41007__46__1 [CUI41007.1] or G_CUI81664__46__1 [CUI81664.1]

21. Tetrapeptide L,D-carboxypeptidase (periplasm)
   H2O + L-alanine-D-glutamate-meso-2,6-diaminoheptanedioate-D-alanine => L-alanine-D-glutamate-meso-2,6-diaminoheptanedioate + D-Alanine  (periplasm)
   Genes: G_CUI41726__46__1 [CUI41726.1]

22. Tripeptide (LalaDgluMdap) transport via ABC system (periplasm)
   L-alanine-D-glutamate-meso-2,6-diaminoheptanedioate [periplasm] + ATP [cytoplasm] + H2O [cytoplasm] => H+ [cytoplasm] + ADP [cytoplasm] + Phosphate [cytoplasm] + L-alanine-D-glutamate-meso-2,6-diaminoheptanedioate [cytoplasm]
   Genes: (G_CUJ08137__46__1 [CUJ08137.1] and G_CUJ08147__46__1 [CUJ08147.1]) or (G_CUJ08166__46__1 [CUJ08166.1] and G_CUI55784__46__1 [CUI55784.1] and G_CUJ43026__46__1 [CUJ43026.1])

23. GlcNAc-anhMurNAc transport in via proton symport (periplasm)
   H+ [periplasm] + N-Acetyl-D-glucosamine(anhydrous)N-Acetylmuramic acid [periplasm] => H+ [cytoplasm] + N-Acetyl-D-glucosamine(anhydrous)N-Acetylmuramic acid [cytoplasm]
   Genes: G_CUJ41249__46__1 [CUJ41249.1]

24. N-Acetyl-D-glucosamine(anhydrous)N-Acetylmuramyl-tetrapeptide L,D-carboxypeptidase (periplasmic)
   H2O + N-Acetyl-D-glucosamine(anhydrous)N-Acetylmuramyl-tetrapeptide => N-Acetyl-D-glucosamine(anhydrous)N-Acetylmuramyl-tripeptide + D-Alanine  (periplasm)
   Genes: G_CUI41726__46__1 [CUI41726.1]

25. GlcNAc-anhMurNAc tripeptide transport in via proton symport (periplasm)
   H+ [periplasm] + N-Acetyl-D-glucosamine(anhydrous)N-Acetylmuramyl-tripeptide [periplasm] => H+ [cytoplasm] + N-Acetyl-D-glucosamine(anhydrous)N-Acetylmuramyl-tripeptide [cytoplasm]
   Genes: G_CUJ41249__46__1 [CUJ41249.1]

26. N-Acetyl-D-glucosamine(anhydrous)N-Acetylmuramyl-tripeptide amidase (periplasm)
   H2O + N-Acetyl-D-glucosamine(anhydrous)N-Acetylmuramyl-tripeptide => L-alanine-D-glutamate-meso-2,6-diaminoheptanedioate + N-Acetyl-D-glucosamine(anhydrous)N-Acetylmuramic acid  (periplasm)
   Genes: G_CUI31893__46__1 [CUI31893.1] or G_CUI41007__46__1 [CUI41007.1] or G_CUI81664__46__1 [CUI81664.1]

27. Murein D,D-endopeptidase (murein4px4p) (periplasm)
   H2O + Two disacharide linked murein units, tetrapeptide corsslinked tetrapeptide (A2pm->D-ala) (middle of chain) => Two linked disacharide tetrapeptide murein units (uncrosslinked, middle of chain)  (periplasm)
   Genes: G_CUI41726__46__1 [CUI41726.1] or G_CUI99209__46__1 [CUI99209.1] or G_CUI74144__46__1 [CUI74144.1] or G_CUI27120__46__1 [CUI27120.1]

28. Murein lytic transglycosylase (murein4p4p) (periplasm)
   Two linked disacharide tetrapeptide murein units (uncrosslinked, middle of chain) => 2 N-Acetyl-D-glucosamine(anhydrous)N-Acetylmuramyl-tetrapeptide  (periplasm)
   Genes: G_CUI28511__46__1 [CUI28511.1] or G_CUI96209__46__1 [CUI96209.1] or G_CUI44463__46__1 [CUI44463.1] or G_CUJ44493__46__1 [CUJ44493.1]

29. Murein D,D-endopeptidase (murein3px4p) (periplasm)
   Two disacharide linked murein units, tripeptide crosslinked tetrapeptide (A2pm->D-ala) (middle of chain) + H2O => Two linked disacharide tetrapeptide and tripeptide murein units (uncrosslinked, middle of chain)  (periplasm)
   Genes: G_CUI41726__46__1 [CUI41726.1] or G_CUI99209__46__1 [CUI99209.1] or G_CUI74144__46__1 [CUI74144.1] or G_CUI27120__46__1 [CUI27120.1]

30. Murein lytic transglycosylase (murein4p3p) (periplasm)
   Two linked disacharide tetrapeptide and tripeptide murein units (uncrosslinked, middle of chain) => N-Acetyl-D-glucosamine(anhydrous)N-Acetylmuramyl-tetrapeptide + N-Acetyl-D-glucosamine(anhydrous)N-Acetylmuramyl-tripeptide  (periplasm)
   Genes: G_CUI28511__46__1 [CUI28511.1] or G_CUI96209__46__1 [CUI96209.1] or G_CUI44463__46__1 [CUI44463.1] or G_CUJ44493__46__1 [CUJ44493.1]

31. Murein L,D-endopeptidase (murein3px3p) (periplasm)
   H2O + Two disacharide linked murein units, tripeptide crosslinked tripeptide (A2pm->A2pm) (middle of chain) => Two linked disacharide tripeptide murein units (uncrosslinked, middle of chain)  (periplasm)
   Genes: G_CUI99209__46__1 [CUI99209.1] or G_CUI41726__46__1 [CUI41726.1]

32. Murein lytic transglycosylase (murein3p3p) (periplasm)
   Two linked disacharide tripeptide murein units (uncrosslinked, middle of chain) => 2 N-Acetyl-D-glucosamine(anhydrous)N-Acetylmuramyl-tripeptide  (periplasm)
   Genes: G_CUI28511__46__1 [CUI28511.1] or G_CUI96209__46__1 [CUI96209.1] or G_CUI44463__46__1 [CUI44463.1] or G_CUJ44493__46__1 [CUJ44493.1]

Genes: G_CUI97794__46__1, G_CUJ08137__46__1, G_CUJ08147__46__1, G_CUJ08166__46__1, G_CUI55784__46__1, G_CUJ43026__46__1, G_CUJ41249__46__1, G_CUI31893__46__1, G_CUI41007__46__1, G_CUI81664__46__1, G_CUI41726__46__1, G_CUJ33856__46__1, G_CUI28511__46__1, G_CUI96209__46__1, G_CUI44463__46__1, G_CUJ44493__46__1, G_CUI99209__46__1, G_CUI74144__46__1, G_CUJ06624__46__1, G_CUI27120__46__1, G_CUI26390__46__1, G_CUJ14955__46__1, G_CUI58074__46__1, G_CUI27104__46__1